One subsystem of ecMouseGEM_batch (ecModels, model), a genome-scale metabolic model of an organism that the file does not name: 79 reactions and 15 genes.

1. (No1)
   H2O + sulfoglycolithocholate + 4.2867e-05 prot_P50427 => glycolithocholate + H+ + sulfate  (cytosol)
   Genes: Sts

2. (arm)
   ATP + bilirubin-bisglucuronoside + H2O => pmet_MA-R01896  (cytosol)
   Genes: Abcc1 or Abcc2 or Abcc3

3. (No1)
   5.2214e-06 prot_O35379 [cytosol] + pmet_MA-R01896 [cytosol] => ADP [cytosol] + bilirubin-bisglucuronoside [extracellular] + H+ [cytosol] + Pi [cytosol]
   Genes: Abcc1

4. (No2)
   5.2214e-06 prot_Q8VI47 [cytosol] + pmet_MA-R01896 [cytosol] => ADP [cytosol] + bilirubin-bisglucuronoside [extracellular] + H+ [cytosol] + Pi [cytosol]
   Genes: Abcc2

5. (No3)
   5.2214e-06 prot_B2RX12 [cytosol] + pmet_MA-R01896 [cytosol] => ADP [cytosol] + bilirubin-bisglucuronoside [extracellular] + H+ [cytosol] + Pi [cytosol]
   Genes: Abcc3

6. MA-R01862
   glycocholate [extracellular] + Na+ [extracellular] => glycocholate [cytosol] + Na+ [cytosol]
   Genes: Slc10a1 or Slc10a2

7. (reversible)
   glycocholate [cytosol] + GSH [extracellular] + HCO3- [extracellular] => glycocholate [extracellular] + GSH [cytosol] + HCO3- [cytosol]
   Genes: Slc7a9 or Slco1a4 or Slco1b2

8. MA-R01863
   glycocholate [extracellular] + 2 Na+ [extracellular] => glycocholate [cytosol] + 2 Na+ [cytosol]
   Genes: Slc10a1 or Slc10a2

9. (reversible)
   glutathionyl-leukotriene C4 [extracellular] + glycocholate [cytosol] + HCO3- [extracellular] => glutathionyl-leukotriene C4 [cytosol] + glycocholate [extracellular] + HCO3- [cytosol]
   Genes: Slc7a9 or Slco1a4 or Slco1b2

10. MA-R01880
   cholate [extracellular] + glutathionyl-leukotriene C4 [cytosol] + HCO3- [cytosol] => cholate [cytosol] + glutathionyl-leukotriene C4 [extracellular] + HCO3- [extracellular]
   Genes: Slc7a9 or Slco1a4 or Slco1b2

11. (reversible)
   cholate [cytosol] + GSH [extracellular] + HCO3- [extracellular] => cholate [extracellular] + GSH [cytosol] + HCO3- [cytosol]
   Genes: Slc7a9 or Slco1a4 or Slco1b2

12. MA-R01875
   cholate [extracellular] + GSH [cytosol] + HCO3- [cytosol] => cholate [cytosol] + GSH [extracellular] + HCO3- [extracellular]
   Genes: Slc7a9 or Slco1a4 or Slco1b2

13. (reversible)
   cholate [cytosol] + glutathionyl-leukotriene C4 [extracellular] + HCO3- [extracellular] => cholate [extracellular] + glutathionyl-leukotriene C4 [cytosol] + HCO3- [cytosol]
   Genes: Slc7a9 or Slco1a4 or Slco1b2

14. MA-R01881
   cholate [extracellular] + HCO3- [cytosol] + S-glutathionyl-2-4-dinitrobenzene [cytosol] => cholate [cytosol] + HCO3- [extracellular] + S-glutathionyl-2-4-dinitrobenzene [extracellular]
   Genes: Slc7a9 or Slco1a4 or Slco1b2

15. (reversible)
   cholate [cytosol] + HCO3- [extracellular] + S-glutathionyl-2-4-dinitrobenzene [extracellular] => cholate [extracellular] + HCO3- [cytosol] + S-glutathionyl-2-4-dinitrobenzene [cytosol]
   Genes: Slc7a9 or Slco1a4 or Slco1b2

16. MA-R01882
   cholate [extracellular] + HCO3- [cytosol] + S-glutathionyl-ethacrynic acid [cytosol] => cholate [cytosol] + HCO3- [extracellular] + S-glutathionyl-ethacrynic acid [extracellular]
   Genes: Slc7a9 or Slco1a4 or Slco1b2

17. (reversible)
   cholate [cytosol] + HCO3- [extracellular] + S-glutathionyl-ethacrynic acid [extracellular] => cholate [extracellular] + HCO3- [cytosol] + S-glutathionyl-ethacrynic acid [cytosol]
   Genes: Slc7a9 or Slco1a4 or Slco1b2

18. MA-R01876
   glycocholate [extracellular] + GSH [cytosol] + HCO3- [cytosol] => glycocholate [cytosol] + GSH [extracellular] + HCO3- [extracellular]
   Genes: Slc7a9 or Slco1a4 or Slco1b2

19. (reversible)
   glycocholate [cytosol] + HCO3- [extracellular] + S-glutathionyl-2-4-dinitrobenzene [extracellular] => glycocholate [extracellular] + HCO3- [cytosol] + S-glutathionyl-2-4-dinitrobenzene [cytosol]
   Genes: Slc7a9 or Slco1a4 or Slco1b2

20. MA-R01883
   glutathionyl-leukotriene C4 [cytosol] + glycocholate [extracellular] + HCO3- [cytosol] => glutathionyl-leukotriene C4 [extracellular] + glycocholate [cytosol] + HCO3- [extracellular]
   Genes: Slc7a9 or Slco1a4 or Slco1b2

21. (reversible)
   chenodiol [cytosol] + glutathionyl-leukotriene C4 [extracellular] + HCO3- [extracellular] => chenodiol [extracellular] + glutathionyl-leukotriene C4 [cytosol] + HCO3- [cytosol]
   Genes: Slc7a9 or Slco1a4 or Slco1b2

22. MA-R01864
   chenodiol [extracellular] + 2 Na+ [extracellular] => chenodiol [cytosol] + 2 Na+ [cytosol]
   Genes: Slc10a1 or Slc10a2

23. (reversible)
   chenodiol [cytosol] + HCO3- [extracellular] + S-glutathionyl-2-4-dinitrobenzene [extracellular] => chenodiol [extracellular] + HCO3- [cytosol] + S-glutathionyl-2-4-dinitrobenzene [cytosol]
   Genes: Slc7a9 or Slco1a4 or Slco1b2

24. MA-R01886
   chenodiol [extracellular] + glutathionyl-leukotriene C4 [cytosol] + HCO3- [cytosol] => chenodiol [cytosol] + glutathionyl-leukotriene C4 [extracellular] + HCO3- [extracellular]
   Genes: Slc7a9 or Slco1a4 or Slco1b2

25. (reversible)
   chenodiol [cytosol] + HCO3- [extracellular] + S-glutathionyl-ethacrynic acid [extracellular] => chenodiol [extracellular] + HCO3- [cytosol] + S-glutathionyl-ethacrynic acid [cytosol]
   Genes: Slc7a9 or Slco1a4 or Slco1b2

26. MA-R01887
   chenodiol [extracellular] + HCO3- [cytosol] + S-glutathionyl-2-4-dinitrobenzene [cytosol] => chenodiol [cytosol] + HCO3- [extracellular] + S-glutathionyl-2-4-dinitrobenzene [extracellular]
   Genes: Slc7a9 or Slco1a4 or Slco1b2

27. (arm)
   ATP + chenodiol + H2O => pmet_MA-R01853  (cytosol)
   Genes: Abcc1 or Abcc2

28. (No1)
   pmet_MA-R01853 [cytosol] + 5.2214e-06 prot_O35379 [cytosol] => ADP [cytosol] + chenodiol [extracellular] + H+ [cytosol] + Pi [cytosol]
   Genes: Abcc1

29. MA-R01888
   chenodiol [extracellular] + HCO3- [cytosol] + S-glutathionyl-ethacrynic acid [cytosol] => chenodiol [cytosol] + HCO3- [extracellular] + S-glutathionyl-ethacrynic acid [extracellular]
   Genes: Slc7a9 or Slco1a4 or Slco1b2

30. (reversible)
   GSH [extracellular] + HCO3- [extracellular] + taurocholate [cytosol] => GSH [cytosol] + HCO3- [cytosol] + taurocholate [extracellular]
   Genes: Slc7a9 or Slco1a4 or Slco1b2

31. MA-R01877
   GSH [cytosol] + HCO3- [cytosol] + taurocholate [extracellular] => GSH [extracellular] + HCO3- [extracellular] + taurocholate [cytosol]
   Genes: Slc7a9 or Slco1a4 or Slco1b2

32. (reversible)
   GSH [extracellular] + HCO3- [extracellular] + taurochenodeoxycholate [cytosol] => GSH [cytosol] + HCO3- [cytosol] + taurochenodeoxycholate [extracellular]
   Genes: Slc7a9 or Slco1a4 or Slco1b2

33. MA-R01879
   GSH [cytosol] + HCO3- [cytosol] + taurochenodeoxycholate [extracellular] => GSH [extracellular] + HCO3- [extracellular] + taurochenodeoxycholate [cytosol]
   Genes: Slc7a9 or Slco1a4 or Slco1b2

34. (reversible)
   glycocholate [cytosol] + HCO3- [extracellular] + S-glutathionyl-ethacrynic acid [extracellular] => glycocholate [extracellular] + HCO3- [cytosol] + S-glutathionyl-ethacrynic acid [cytosol]
   Genes: Slc7a9 or Slco1a4 or Slco1b2

35. MA-R01884
   glycocholate [extracellular] + HCO3- [cytosol] + S-glutathionyl-2-4-dinitrobenzene [cytosol] => glycocholate [cytosol] + HCO3- [extracellular] + S-glutathionyl-2-4-dinitrobenzene [extracellular]
   Genes: Slc7a9 or Slco1a4 or Slco1b2

36. (arm)
   ATP + glycocholate + H2O => pmet_MA-R01868  (cytosol)
   Genes: Abcb11 or Abcc3 or Abcc4 or Slc51a or Slc51b

37. (No1)
   pmet_MA-R01868 [cytosol] + 5.2214e-06 prot_Q9QY30 [cytosol] => ADP [cytosol] + glycocholate [extracellular] + H+ [cytosol] + Pi [cytosol]
   Genes: Abcb11

38. MA-R01885
   glycocholate [extracellular] + HCO3- [cytosol] + S-glutathionyl-ethacrynic acid [cytosol] => glycocholate [cytosol] + HCO3- [extracellular] + S-glutathionyl-ethacrynic acid [extracellular]
   Genes: Slc7a9 or Slco1a4 or Slco1b2

39. (reversible)
   glutathionyl-leukotriene C4 [extracellular] + HCO3- [extracellular] + taurocholate [cytosol] => glutathionyl-leukotriene C4 [cytosol] + HCO3- [cytosol] + taurocholate [extracellular]
   Genes: Slc7a9 or Slco1a4 or Slco1b2

40. MA-R01889
   glutathionyl-leukotriene C4 [cytosol] + HCO3- [cytosol] + taurocholate [extracellular] => glutathionyl-leukotriene C4 [extracellular] + HCO3- [extracellular] + taurocholate [cytosol]
   Genes: Slc7a9 or Slco1a4 or Slco1b2

41. (reversible)
   glutathionyl-leukotriene C4 [extracellular] + HCO3- [extracellular] + taurochenodeoxycholate [cytosol] => glutathionyl-leukotriene C4 [cytosol] + HCO3- [cytosol] + taurochenodeoxycholate [extracellular]
   Genes: Slc7a9 or Slco1a4 or Slco1b2

42. MA-R01892
   glutathionyl-leukotriene C4 [cytosol] + HCO3- [cytosol] + taurochenodeoxycholate [extracellular] => glutathionyl-leukotriene C4 [extracellular] + HCO3- [extracellular] + taurochenodeoxycholate [cytosol]
   Genes: Slc7a9 or Slco1a4 or Slco1b2

43. (reversible)
   HCO3- [extracellular] + S-glutathionyl-2-4-dinitrobenzene [extracellular] + taurocholate [cytosol] => HCO3- [cytosol] + S-glutathionyl-2-4-dinitrobenzene [cytosol] + taurocholate [extracellular]
   Genes: Slc7a9 or Slco1a4 or Slco1b2

44. MA-R01890
   HCO3- [cytosol] + S-glutathionyl-2-4-dinitrobenzene [cytosol] + taurocholate [extracellular] => HCO3- [extracellular] + S-glutathionyl-2-4-dinitrobenzene [extracellular] + taurocholate [cytosol]
   Genes: Slc7a9 or Slco1a4 or Slco1b2

45. (reversible)
   HCO3- [extracellular] + S-glutathionyl-ethacrynic acid [extracellular] + taurocholate [cytosol] => HCO3- [cytosol] + S-glutathionyl-ethacrynic acid [cytosol] + taurocholate [extracellular]
   Genes: Slc7a9 or Slco1a4 or Slco1b2

46. MA-R01891
   HCO3- [cytosol] + S-glutathionyl-ethacrynic acid [cytosol] + taurocholate [extracellular] => HCO3- [extracellular] + S-glutathionyl-ethacrynic acid [extracellular] + taurocholate [cytosol]
   Genes: Slc7a9 or Slco1a4 or Slco1b2

47. (reversible)
   HCO3- [extracellular] + S-glutathionyl-2-4-dinitrobenzene [extracellular] + taurochenodeoxycholate [cytosol] => HCO3- [cytosol] + S-glutathionyl-2-4-dinitrobenzene [cytosol] + taurochenodeoxycholate [extracellular]
   Genes: Slc7a9 or Slco1a4 or Slco1b2

48. MA-R01893
   HCO3- [cytosol] + S-glutathionyl-2-4-dinitrobenzene [cytosol] + taurochenodeoxycholate [extracellular] => HCO3- [extracellular] + S-glutathionyl-2-4-dinitrobenzene [extracellular] + taurochenodeoxycholate [cytosol]
   Genes: Slc7a9 or Slco1a4 or Slco1b2

49. (reversible)
   HCO3- [extracellular] + S-glutathionyl-ethacrynic acid [extracellular] + taurochenodeoxycholate [cytosol] => HCO3- [cytosol] + S-glutathionyl-ethacrynic acid [cytosol] + taurochenodeoxycholate [extracellular]
   Genes: Slc7a9 or Slco1a4 or Slco1b2

50. MA-R01894
   HCO3- [cytosol] + S-glutathionyl-ethacrynic acid [cytosol] + taurochenodeoxycholate [extracellular] => HCO3- [extracellular] + S-glutathionyl-ethacrynic acid [extracellular] + taurochenodeoxycholate [cytosol]
   Genes: Slc7a9 or Slco1a4 or Slco1b2

51. (arm)
   ATP + H2O + taurochenodeoxycholate => pmet_MA-R01872  (cytosol)
   Genes: Abcb11 or Abcc1 or Abcc3 or Abcc4 or Slc51a or Slc51b

52. (No1)
   5.2214e-06 prot_Q9QY30 [cytosol] + pmet_MA-R01872 [cytosol] => ADP [cytosol] + H+ [cytosol] + Pi [cytosol] + taurochenodeoxycholate [extracellular]
   Genes: Abcb11

53. MA-R01866
   2 Na+ [extracellular] + taurochenodeoxycholate [extracellular] => 2 Na+ [cytosol] + taurochenodeoxycholate [cytosol]
   Genes: Slc10a1 or Slc10a2

54. (No2)
   5.2214e-06 prot_O35379 [cytosol] + pmet_MA-R01872 [cytosol] => ADP [cytosol] + H+ [cytosol] + Pi [cytosol] + taurochenodeoxycholate [extracellular]
   Genes: Abcc1

55. (No3)
   5.2214e-06 prot_B2RX12 [cytosol] + pmet_MA-R01872 [cytosol] => ADP [cytosol] + H+ [cytosol] + Pi [cytosol] + taurochenodeoxycholate [extracellular]
   Genes: Abcc3

56. (No4)
   5.2214e-06 prot_Q8R000 [cytosol] + pmet_MA-R01872 [cytosol] => ADP [cytosol] + H+ [cytosol] + Pi [cytosol] + taurochenodeoxycholate [extracellular]
   Genes: Slc51a

57. (No5)
   5.2214e-06 prot_Q80WK2 [cytosol] + pmet_MA-R01872 [cytosol] => ADP [cytosol] + H+ [cytosol] + Pi [cytosol] + taurochenodeoxycholate [extracellular]
   Genes: Slc51b

58. (arm)
   ATP + H2O + taurocholate => pmet_MA-R01870  (cytosol)
   Genes: Abcb11 or Abcc3 or Abcc4 or Slc51a or Slc51b

59. (No1)
   5.2214e-06 prot_Q9QY30 [cytosol] + pmet_MA-R01870 [cytosol] => ADP [cytosol] + H+ [cytosol] + Pi [cytosol] + taurocholate [extracellular]
   Genes: Abcb11

60. MA-R01865
   2 Na+ [extracellular] + taurocholate [extracellular] => 2 Na+ [cytosol] + taurocholate [cytosol]
   Genes: Slc10a1 or Slc10a2

61. (No2)
   5.2214e-06 prot_B2RX12 [cytosol] + pmet_MA-R01870 [cytosol] => ADP [cytosol] + H+ [cytosol] + Pi [cytosol] + taurocholate [extracellular]
   Genes: Abcc3

62. (No3)
   5.2214e-06 prot_Q8R000 [cytosol] + pmet_MA-R01870 [cytosol] => ADP [cytosol] + H+ [cytosol] + Pi [cytosol] + taurocholate [extracellular]
   Genes: Slc51a

63. (No4)
   5.2214e-06 prot_Q80WK2 [cytosol] + pmet_MA-R01870 [cytosol] => ADP [cytosol] + H+ [cytosol] + Pi [cytosol] + taurocholate [extracellular]
   Genes: Slc51b

64. (No2)
   pmet_MA-R01868 [cytosol] + 5.2214e-06 prot_B2RX12 [cytosol] => ADP [cytosol] + glycocholate [extracellular] + H+ [cytosol] + Pi [cytosol]
   Genes: Abcc3

65. (No3)
   pmet_MA-R01868 [cytosol] + 5.2214e-06 prot_Q8R000 [cytosol] => ADP [cytosol] + glycocholate [extracellular] + H+ [cytosol] + Pi [cytosol]
   Genes: Slc51a

66. (No4)
   pmet_MA-R01868 [cytosol] + 5.2214e-06 prot_Q80WK2 [cytosol] => ADP [cytosol] + glycocholate [extracellular] + H+ [cytosol] + Pi [cytosol]
   Genes: Slc51b

67. (No2)
   pmet_MA-R01853 [cytosol] + 5.2214e-06 prot_Q8VI47 [cytosol] => ADP [cytosol] + chenodiol [extracellular] + H+ [cytosol] + Pi [cytosol]
   Genes: Abcc2

68. MA-R01867
   glycochenodeoxycholate [extracellular] + 2 Na+ [extracellular] => glycochenodeoxycholate [cytosol] + 2 Na+ [cytosol]
   Genes: Slc10a1 or Slc10a2

69. (arm)
   ATP + glycochenodeoxycholate + H2O => pmet_MA-R01874  (cytosol)
   Genes: Abcb11 or Abcc3 or Abcc4 or Slc51a or Slc51b

70. (No1)
   5.2214e-06 prot_Q9QY30 [cytosol] + pmet_MA-R01874 [cytosol] => ADP [cytosol] + glycochenodeoxycholate [extracellular] + H+ [cytosol] + Pi [cytosol]
   Genes: Abcb11

71. (No2)
   5.2214e-06 prot_B2RX12 [cytosol] + pmet_MA-R01874 [cytosol] => ADP [cytosol] + glycochenodeoxycholate [extracellular] + H+ [cytosol] + Pi [cytosol]
   Genes: Abcc3

72. (No3)
   5.2214e-06 prot_Q8R000 [cytosol] + pmet_MA-R01874 [cytosol] => ADP [cytosol] + glycochenodeoxycholate [extracellular] + H+ [cytosol] + Pi [cytosol]
   Genes: Slc51a

73. (No4)
   5.2214e-06 prot_Q80WK2 [cytosol] + pmet_MA-R01874 [cytosol] => ADP [cytosol] + glycochenodeoxycholate [extracellular] + H+ [cytosol] + Pi [cytosol]
   Genes: Slc51b

74. (arm)
   AMP + choloyl-CoA + PPi => pmet_MA-R01848  (endoplasmic reticulum)
   Genes: Slc27a2 or Slc27a5

75. (No1)
   4.6296e-05 prot_O35488 [cytosol] + pmet_MA-R01848 [endoplasmic reticulum] => ATP [endoplasmic reticulum] + cholate [endoplasmic reticulum] + CoA [endoplasmic reticulum]
   Genes: Slc27a2

76. (reversible) (arm)
   ATP + cholate + CoA => pmet_MA-R01848_REV  (endoplasmic reticulum)
   Genes: Slc27a2 or Slc27a5

77. (reversible) (No1)
   4.6296e-05 prot_O35488 [cytosol] + pmet_MA-R01848_REV [endoplasmic reticulum] => AMP [endoplasmic reticulum] + choloyl-CoA [endoplasmic reticulum] + PPi [endoplasmic reticulum]
   Genes: Slc27a2

78. (reversible) (No2)
   4.6296e-05 prot_Q4LDG0 [cytosol] + pmet_MA-R01848_REV [endoplasmic reticulum] => AMP [endoplasmic reticulum] + choloyl-CoA [endoplasmic reticulum] + PPi [endoplasmic reticulum]
   Genes: Slc27a5

79. (No2)
   4.6296e-05 prot_Q4LDG0 [cytosol] + pmet_MA-R01848 [endoplasmic reticulum] => ATP [endoplasmic reticulum] + cholate [endoplasmic reticulum] + CoA [endoplasmic reticulum]
   Genes: Slc27a5

Genes: Slc10a1, Slc10a2, Slc7a9, Slco1a4, Slco1b2, Sts, Slc27a2, Slc27a5, Abcc1, Abcc2, Abcb11, Abcc3, Abcc4, Slc51a, Slc51b

Subsystem: Bile acid recycling